One subsystem of AGORA2 Plesiomonas shigelloides 302 73, a genome-scale metabolic model of Plesiomonas shigelloides 302 73, version 2.01: 10 reactions and 8 genes.
Reactions are grouped by the subsystem they have in other AGORA2 strains.

1. 1,4-beta-D-Glucan glucohydrolase, EC 3.2.1.21
   cellobiose + H2O -> 2 D-glucose  (cytoplasm)
   Genes: g.31988.CDS.3116 or g.31988.CDS.1210
   MetaNetX MNXR6106

2. beta-glucosidase (methyl-alpha-D-glucoside), EC 3.2.1.21
   H2O + alpha-Methyl-D-glucoside <-> D-glucose + methanol  (cytoplasm)
   Genes: g.31988.CDS.3116
   MetaNetX MNXR94312

3. beta-glucosidase, EC 3.2.1.21
   H2O + beta-Methylglucoside <-> D-glucose + methanol  (cytoplasm)
   Genes: g.31988.CDS.3116
   MetaNetX MNXR94313

4. beta-glucoside kinase, cellobiose kinase
   ATP + cellobiose -> 6-Phospho-beta-D-glucosyl-(1,4)-D-glucose + ADP + H+  (cytoplasm)
   Genes: g.31988.CDS.2345
   MetaNetX MNXR26477

5. Alpha-Glucosidase, EC 3.2.1.20
   H2O + Maltose -> 2 D-glucose  (cytoplasm)
   Genes: g.31988.CDS.171
   KEGG R00028; MetaNetX MNXR101350

6. maltose-6-phosphate hydrolase, EC 3.2.1.122
   H2O + Maltose 6-phosphate -> D-Glucose 6-phosphate + D-glucose  (cytoplasm)
   MetaNetX MNXR93691

7. maltose O-acetyltransferase, EC 2.3.1.79
   Acetyl-CoA + Maltose <-> Acetyl-maltose + CoA  (cytoplasm)
   Genes: g.31988.CDS.1797
   MetaNetX MNXR3392

8. trehalose-6-phosphate hydrolase, EC 3.2.1.93
   H2O + alpha,alpha-Trehalose 6-phosphate -> D-Glucose 6-phosphate + D-glucose  (cytoplasm)
   Genes: g.31988.CDS.2066
   MetaNetX MNXR93690

9. UDPglucose Pyrophosphohydrolase, EC 3.6.1.45, 3.6.1.8, 3.6.1.9
   H2O + UDPglucose -> D-Glucose 1-phosphate + 2 H+ + UMP  (cytoplasm)
   Genes: g.31988.CDS.611
   KEGG R00287; MetaNetX MNXR105070

10. 3 phospho D glyceroyl phosphate alpha D glucose 1 phosphate 6 phosphotransferase
   3-Phospho-D-glyceroyl phosphate + D-Glucose 1-phosphate <-> 3-Phospho-D-glycerate + Alpha-D-Glucose 1,6-bisphosphate  (cytoplasm)
   Genes: g.31988.CDS.2993
   MetaNetX MNXR33785

Genes: g.31988.CDS.3116, g.31988.CDS.1210, g.31988.CDS.2345, g.31988.CDS.2993, g.31988.CDS.171, g.31988.CDS.1797, g.31988.CDS.2066, g.31988.CDS.611

Subsystem: Starch and sucrose metabolism